AGORA2 Escherichia coli HM605: CoA synthesis
Organism: Escherichia coli HM605
13 reactions and 11 genes.

- ATP + pantetheine <=> ADP + H+ + Pantetheine 4-phosphate in the cytosol. ATP:Pantothenate 4-Phosphotransferase (EC 2.7.1.33), encoded by 752789.3.1949_7.peg.
- ATP + H+ + Pantetheine 4-phosphate => Dephospho-CoA + Diphosphate in the cytosol. Phosphopantetheine Adenylyltransferase (Ec 2.7.7.3), encoded by 752789.3.2311_15.peg.
- ATP + Dephospho-CoA => ADP + CoA + H+ in the cytosol. Dephospho Coenzyme A Kinase (EC 2.7.1.24), encoded by 752789.3.1189_12.peg.
- 2-Dehydropantoate <=> 3-methyl-2-oxobutanoate + formaldehyde in the cytosol. 2 dehydropantoate formaldehyde lyase 3 methyl 2 oxobutanoate forming, encoded by ECHM_RS09730.
- 3-methyl-2-oxobutanoate + H2O + 5,10-Methylenetetrahydrofolate => 2-Dehydropantoate + 5,6,7,8-Tetrahydrofolate in the cytosol. 3-methyl-2-oxobutanoate hydroxymethyltransferase (EC 2.1.2.11), encoded by 752789.3.1153.peg.
- 2-Dehydropantoate + H+ + NADPH => NADP+ + (R)-Pantoate in the cytosol. 2-dehydropantoate 2-reductase (EC 1.1.1.169), encoded by 752789.3.876.peg.
- beta-alanine + ATP + (R)-Pantoate => AMP + H+ + (R)-Pantothenate + Diphosphate in the cytosol. pantothenate synthase (EC 6.3.2.1), encoded by 752789.3.1154.peg.
- ATP + (R)-Pantothenate => D-4-Phosphopantothenate + ADP + H+ in the cytosol. Pantothenate Kinase (EC 2.7.1.33), encoded by 752789.3.1949_7.peg.
- D-4-Phosphopantothenate + ATP + L-cysteine => N-((R)-4-Phosphopantothenoyl)-L-cysteine + AMP + H+ + Diphosphate in the cytosol. Phosphopantothenate-Cysteine Ligase (EC 6.3.2.-, 6.3.2.5), encoded by ECHM_RS11690.
- N-((R)-4-Phosphopantothenoyl)-L-cysteine + H+ => CO2 + Pantetheine 4-phosphate in the cytosol. Phosphopantothenoylcysteine Decarboxylase (EC 4.1.1.36), encoded by 752789.3.2306.peg.
- D-4-Phosphopantothenate + CTP + L-cysteine => N-((R)-4-Phosphopantothenoyl)-L-cysteine + CMP + H+ + Diphosphate in the cytosol. (R)-4-Phosphopantothenate:L-Cysteine Ligase Ec:6.3.2.5, encoded by 752789.3.2306.peg.
- apoprotein + CoA => acyl carrier protein + H+ + adenosine 3,5-bismonophosphate(4-) in the cytosol. acyl-carrier protein synthase (EC 2.7.8.7), encoded by ECHM_RS17705.
- acyl carrier protein + H2O => apoprotein + H+ + Pantetheine 4-phosphate in the cytosol. [acyl-carrier-protein] phosphodiesterase (EC 3.1.4.14), encoded by ECHM_RS04710.